L-arabinose degradation I in an organism or community that the file does not name
Subsystem of C_beijerinckii_13821 (DriesClose/Validation-PaRMMoSaHN), a genome-scale metabolic model of an organism or community that the file does not name. It holds 7 reactions and 5 genes.

1. ATP:D-ribulose 5-phosphotransferase (rxn01114_c0), EC 2.7.1.16
   ATP + D-Ribulose → H+ + ADP + D-Ribulose5-phosphate  (cytosol)
   Genes: EGBHEG_12355

2. L-Arabinose aldose-ketose-isomerase (rxn01292_c0), EC 5.3.1.4
   L-Arabinose ⇌ L-Ribulose  (cytosol)
   Genes: EGBHEG_09035

3. ATP:L-ribulose 5-phosphotransferase (rxn01763_c0), EC 2.7.1.16
   ATP + L-Ribulose → H+ + ADP + L-ribulose-5-phosphate  (cytosol)
   Genes: EGBHEG_12355

4. L-ribulose-5-phosphate 4-epimerase (rxn04082_c0), EC 5.1.3.4
   L-ribulose-5-phosphate ⇌ D-Xylulose5-phosphate  (cytosol)
   Genes: EGBHEG_09045 or EGBHEG_09650 or EGBHEG_25685

5. L-Arabinose aldose-ketose-isomerase (rxn15244_c0), EC 5.3.1.4
   beta-L-Arabinose ⇌ L-Ribulose  (cytosol)
   Genes: EGBHEG_09035

6. L-Arabinose aldose-ketose-isomerase (rxn15245_c0), EC 5.3.1.4
   alpha-L-Arabinose ⇌ L-Ribulose  (cytosol)
   Genes: EGBHEG_09035

7. ATP:D-ribulose 5-phosphotransferase (rxn15219_c0), EC 2.7.1.16
   ATP + alpha-D-Ribulose → H+ + ADP + D-Ribulose5-phosphate  (cytosol)
   Genes: EGBHEG_12355

Genes: EGBHEG_12355, EGBHEG_09035, EGBHEG_09045, EGBHEG_09650, EGBHEG_25685